One subsystem of AGORA2 Escherichia coli EC1870, a genome-scale metabolic model of Escherichia coli EC1870, version 2.01: 8 reactions and 13 genes.

1. 2-Dehydro-3-deoxy-L-arabinonate hydro-lyase, EC 4.2.1.43
   2-Dehydro-3-deoxy-L-pentonate → 2,5-Dioxopentanoate + H2O  (cytosol)
   Genes: BE41_RS14180 or WP_000169624.1 or WP_000048190.1 or BE41_RS14080

2. L-ascorbate 6-phosphate lactonase, EC 3.1.1.-
   L-ascorbate-6-phosphate + H2O → 3-keto-L-gulonate-6-phosphate + H+  (cytosol)
   Genes: BE41_RS26900

3. galactarate dehydratase, EC 4.2.1.42
   D-Galactarate → 5-Dehydro-4-deoxy-D-glucarate + H2O  (cytosol)
   Genes: BE41_RS20725 or (WP_001226597.1 or BE41_RS24635)

4. 5-dehydro-4-deoxyglucarate aldolase, EC 4.1.2.20
   5-Dehydro-4-deoxy-D-glucarate → 2-Hydroxy-3-oxopropanoate + Pyruvate  (cytosol)
   Genes: BE41_RS20715

5. 2-dehydro-3-deoxyglucarate aldolase (EC 4.1.2.20)
   2-Hydroxy-3-oxopropanoate + Pyruvate ⇌ 2-Dehydro-3-deoxy-D-glucarate  (cytosol)
   Genes: BE41_RS20715

6. glucarate dehydratase, EC 4.2.1.40
   D-glucarate(2-) → 5-Dehydro-4-deoxy-D-glucarate + H2O  (cytosol)
   Genes: WP_000098255.1 or WP_000250627.1 or BE41_RS18840

7. D-glucarate hydro-lyase, EC 4.2.1.40
   D-glucarate(2-) → 2-Dehydro-3-deoxy-D-glucarate + H2O  (cytosol)
   Genes: BE41_RS18840 or WP_000250627.1 or WP_000098255.1

8. L-Gulono-1,4-lactone lactonohydrolase
   L-gulono-1,4-lactone + H2O ⇌ L-gulonate + H+  (cytosol)
   Genes: WP_000635546.1

Subsystem: Ascorbate and aldarate metabolism